# Teichoic acid biosynthesis - Corynebacterium diphtheriae HC02
KEGG pathway cde00552
Organism: Corynebacterium diphtheriae HC02 (Prokaryotes > Bacteria > Actinomycetota > Corynebacterium)
The steps and any description are KEGG's general ones. This genome's genes are matched to them by orthology.
Class: Metabolism > Glycan biosynthesis and metabolism

## Reactions
- di-trans,poly-cis-Undecaprenyl diphosphate => di-trans,poly-cis-Undecaprenyl phosphate. di-trans,poly-cis-Undecaprenyl diphosphate + H2O <=> di-trans,poly-cis-Undecaprenyl phosphate + Orthophosphate (R05627, EC 3.6.1.27). Catalysed by undecaprenyl-diphosphatase: CDHC02_1170.
- UDP-N-acetyl-D-glucosamine + di-trans,poly-cis-Undecaprenyl phosphate => N-Acetyl-alpha-D-glucosaminyl-diphospho-ditrans,octacis-undecaprenol. UDP-N-acetyl-D-glucosamine + di-trans,poly-cis-Undecaprenyl phosphate <=> N-Acetyl-alpha-D-glucosaminyl-diphospho-ditrans,octacis-undecaprenol + UMP (R12859, EC 2.7.8.33). Catalysed by UDP-GlcNAc:undecaprenyl-phosphate/decaprenyl-phosphate GlcNAc-1-phosphate transferase: rfe (CDHC02_0951).
